bin_48 (msysbio/microbetag): Transport
Organism: an organism or community that the file does not name
102 reactions and 35 genes.
The model file names no subsystems; reactions are grouped by the subsystem or pathway that their identifiers have in BiGG, VMH, KEGG or MetaCyc, so a group may be only a fragment of its pathway.

reaction | equation | compartment | EC | gene rule | PMID
2 Phosphoglycolate transport inout via proton symport | 2-Phosphoglycolate [extracellular space] + H+ [extracellular space] <-> 2-Phosphoglycolate [cytosol] + H+ [cytosol] | several | - | - | -
N-Acetyl-D-glucosamine transport via PEP:Pyr PTS | N-Acetyl-D-glucosamine [extracellular space] + Phosphoenolpyruvate [cytosol] -> N-Acetyl-D-glucosamine 6-phosphate [cytosol] + Pyruvate [cytosol] | several | - | SCN18_26_2_15_R4_B_scaffold_34_131470_133200__ | -
Galactose transport via PTS | D-Galactose [extracellular space] + Phosphoenolpyruvate [cytosol] <-> D-Galactose 6-phosphate [cytosol] + Pyruvate [cytosol] | several | - | SCN18_26_2_15_R4_B_scaffold_34_131470_133200__ | -
Dipeptide transport via ABC system ala-gln | Ala-Gln [extracellular space] + ATP [cytosol] + H2O [cytosol] -> ADP [cytosol] + Ala-Gln [cytosol] + H+ [cytosol] + Phosphate [cytosol] | several | - | SCN18_26_2_15_R4_B_scaffold_397_74846_76345__ | -
Dipeptide transport via ABC system ala-gly | L-alanylglycine [extracellular space] + ATP [cytosol] + H2O [cytosol] -> ADP [cytosol] + L-alanylglycine [cytosol] + H+ [cytosol] + Phosphate [cytosol] | several | - | SCN18_26_2_15_R4_B_scaffold_397_74846_76345__ | -
Dipeptide transport via ABC system ala-his | Ala-His [extracellular space] + ATP [cytosol] + H2O [cytosol] -> ADP [cytosol] + Ala-His [cytosol] + H+ [cytosol] + Phosphate [cytosol] | several | - | SCN18_26_2_15_R4_B_scaffold_397_74846_76345__ | -
Dipeptide transport via ABC system ala-leu | Ala-Leu [extracellular space] + ATP [cytosol] + H2O [cytosol] -> ADP [cytosol] + Ala-Leu [cytosol] + H+ [cytosol] + Phosphate [cytosol] | several | - | SCN18_26_2_15_R4_B_scaffold_397_74846_76345__ | -
Dipeptide transport via ABC system ala-thr | Ala-L-Thr-L [extracellular space] + ATP [cytosol] + H2O [cytosol] -> ADP [cytosol] + Ala-L-Thr-L [cytosol] + H+ [cytosol] + Phosphate [cytosol] | several | - | SCN18_26_2_15_R4_B_scaffold_397_74846_76345__ | -
Arbutin transport via PEPPyr PTS | Arbutin [extracellular space] + Phosphoenolpyruvate [cytosol] -> Arbutin 6-phosphate [cytosol] + Pyruvate [cytosol] | several | - | SCN18_26_2_15_R4_B_scaffold_34_131470_133200__ | -
L-arabinose transport via ABC system | L-Arabinose [extracellular space] + ATP [cytosol] + H2O [cytosol] -> ADP [cytosol] + L-Arabinose [cytosol] + H+ [cytosol] + Phosphate [cytosol] | several | 3.6.3.17 | SCN18_26_2_15_R4_B_scaffold_576_27625_28446__ and SCN18_26_2_15_R4_B_scaffold_576_28443_29318__ | -
L-arabinose transport via proton symport | L-Arabinose [extracellular space] + H+ [extracellular space] -> L-Arabinose [cytosol] + H+ [cytosol] | several | - | SCN18_26_2_15_R4_B_scaffold_200_64696_66105__ | -
L-ascorbate transport via PEP:Pyr PTS | L-Ascorbate [extracellular space] + Phosphoenolpyruvate [cytosol] -> L-ascorbate-6-phosphate [cytosol] + Pyruvate [cytosol] | several | - | SCN18_26_2_15_R4_B_scaffold_34_131470_133200__ | -
L-aspartate transport via ABC system | L-Aspartate [extracellular space] + ATP [cytosol] + H2O [cytosol] -> ADP [cytosol] + L-Aspartate [cytosol] + H+ [cytosol] + Phosphate [cytosol] | several | 3.6.3.21 | SCN18_26_2_15_R4_B_scaffold_14_614510_615220__ | -
Calcium efflux  via ABC system | ATP [cytosol] + Calcium [cytosol] + H2O [cytosol] -> ADP [cytosol] + Calcium [extracellular space] + H+ [cytosol] + Phosphate [cytosol] | several | 3.6.3.8 | SCN18_26_2_15_R4_B_scaffold_571_13862_16393__ | -
Choline sulfate transport in via ABC system | ATP [cytosol] + Choline sulfate [extracellular space] + H2O [cytosol] -> ADP [cytosol] + Choline sulfate [cytosol] + H+ [cytosol] + Phosphate [cytosol] | several | - | - | -
Citrate transport in via Mg complex | Citrate [extracellular space] + H+ [extracellular space] + Magnesium [extracellular space] -> Citrate [cytosol] + H+ [cytosol] + Magnesium [cytosol] | several | - | - | -
Major Facilitator(MFS) TCDB:2.A.1.14.6 | Chloride [extracellular space] <-> Chloride [cytosol] | several | - | SCN18_26_2_15_R4_B_scaffold_278_262615_264555__ | -
Dextrin transport in via proton symport | Dextrin [extracellular space] + H+ [extracellular space] -> Dextrin [cytosol] + H+ [cytosol] | several | - | - | -
Dipeptide transport via ABC system  ala asp | Ala L asp L [extracellular space] + ATP [cytosol] + H2O [cytosol] -> ADP [cytosol] + Ala L asp L [cytosol] + H+ [cytosol] + Phosphate [cytosol] | several | - | SCN18_26_2_15_R4_B_scaffold_397_74846_76345__ | -
Dipeptide transport via ABC system  gly glu | ATP [cytosol] + Gly glu L [extracellular space] + H2O [cytosol] -> ADP [cytosol] + Gly glu L [cytosol] + H+ [cytosol] + Phosphate [cytosol] | several | - | SCN18_26_2_15_R4_B_scaffold_397_74846_76345__ | -
Dipeptide transport via ABC system  met ala | ATP [cytosol] + H2O [cytosol] + Met L ala L C8H16N2O3S [extracellular space] -> ADP [cytosol] + H+ [cytosol] + Met L ala L C8H16N2O3S [cytosol] + Phosphate [cytosol] | several | - | SCN18_26_2_15_R4_B_scaffold_397_74846_76345__ | -
Dipeptide transport via ABC system  gly asp | ATP [cytosol] + Gly asp L [extracellular space] + H2O [cytosol] -> ADP [cytosol] + Gly asp L [cytosol] + H+ [cytosol] + Phosphate [cytosol] | several | - | SCN18_26_2_15_R4_B_scaffold_397_74846_76345__ | -
Dipeptide transport via ABC system  gly pro L | ATP [cytosol] + Gly pro L C7H12N2O3 [extracellular space] + H2O [cytosol] -> ADP [cytosol] + Gly pro L C7H12N2O3 [cytosol] + H+ [cytosol] + Phosphate [cytosol] | several | - | SCN18_26_2_15_R4_B_scaffold_397_74846_76345__ | -
Dipeptide transport via ABC system  cgly | ATP [cytosol] + Cys Gly [extracellular space] + H2O [cytosol] -> ADP [cytosol] + Cys Gly [cytosol] + H+ [cytosol] + Phosphate [cytosol] | several | - | SCN18_26_2_15_R4_B_scaffold_397_74846_76345__ | -
Dipeptide transport via ABC system  ala glu | Ala L glu L [extracellular space] + ATP [cytosol] + H2O [cytosol] -> ADP [cytosol] + Ala L glu L [cytosol] + H+ [cytosol] + Phosphate [cytosol] | several | - | SCN18_26_2_15_R4_B_scaffold_397_74846_76345__ | -
Dipeptide transport via ABC system  gly asn | ATP [cytosol] + Gly asn L [extracellular space] + H2O [cytosol] -> ADP [cytosol] + Gly asn L [cytosol] + H+ [cytosol] + Phosphate [cytosol] | several | - | SCN18_26_2_15_R4_B_scaffold_397_74846_76345__ | -
Iron (II) transport via ABC system | ATP [cytosol] + Fe2+ [extracellular space] + H2O [cytosol] -> ADP [cytosol] + Fe2+ [cytosol] + H+ [cytosol] + Phosphate [cytosol] | several | - | SCN18_26_2_15_R4_B_scaffold_42_307130_308965__ | -
Ferric iron uptake, plasma membrane | Iron (Fe3+) [extracellular space] <-> Iron (Fe3+) [cytosol] | several | - | SCN18_26_2_15_R4_B_scaffold_261_48390_50375__ | -
D-fructose transport via PEP:Pyr PTS | D-Fructose [extracellular space] + Phosphoenolpyruvate [cytosol] -> D-Fructose 1-phosphate [cytosol] + Pyruvate [cytosol] | several | - | SCN18_26_2_15_R4_B_scaffold_34_131470_133200__ | -
D-galactonate transport via proton symport, reversible | D-Galactonate [extracellular space] + H+ [extracellular space] -> D-Galactonate [cytosol] + H+ [cytosol] | several | - | - | -
Galactitol transport via PEP:Pyr PTS | Galactitol [extracellular space] + Phosphoenolpyruvate [cytosol] -> Galactitol 1-phosphate [cytosol] + Pyruvate [cytosol] | several | - | SCN18_26_2_15_R4_B_scaffold_34_131470_133200__ | -
D galactose transport in via proton symport | D-Galactose [extracellular space] + H+ [extracellular space] -> D-Galactose [cytosol] + H+ [cytosol] | several | - | SCN18_26_2_15_R4_B_scaffold_200_64696_66105__ or SCN18_26_2_15_R4_B_scaffold_278_73968_75290__ | -
D-glucosamine transport via PEP:Pyr PTS | D-Glucosamine [extracellular space] + Phosphoenolpyruvate [cytosol] -> D-Glucosamine 6-phosphate [cytosol] + Pyruvate [cytosol] | several | - | SCN18_26_2_15_R4_B_scaffold_34_131470_133200__ | -
D-glucose transport via ABC system | ATP [cytosol] + D-Glucose [extracellular space] + H2O [cytosol] -> ADP [cytosol] + D-Glucose [cytosol] + H+ [cytosol] + Phosphate [cytosol] | several | 3.6.3.17 | SCN18_26_2_15_R4_B_scaffold_576_24231_25382__ or SCN18_26_2_15_R4_B_scaffold_576_28443_29318__ or (SCN18_26_2_15_R4_B_scaffold_576_24231_25382__ and SCN18_26_2_15_R4_B_scaffold_576_27625_28446__ and SCN18_26_2_15_R4_B_scaffold_576_28443_29318__) | -
D-glucose transport via PEP:Pyr PTS | D-Glucose [extracellular space] + Phosphoenolpyruvate [cytosol] -> D-Glucose 6-phosphate [cytosol] + Pyruvate [cytosol] | several | - | SCN18_26_2_15_R4_B_scaffold_34_131470_133200__ | -
L-glutamine transport via ABC system | ATP [cytosol] + L-Glutamine [extracellular space] + H2O [cytosol] -> ADP [cytosol] + L-Glutamine [cytosol] + H+ [cytosol] + Phosphate [cytosol] | several | 3.6.3.21 | SCN18_26_2_15_R4_B_scaffold_14_650483_651235__ or (SCN18_26_2_15_R4_B_scaffold_14_614510_615220__ and SCN18_26_2_15_R4_B_scaffold_14_615225_616424__) | -
Glucan transport via ATP transporter | ATP [cytosol] + Beta-1,3/1,4-glucan (Barley, n=6, Glc beta1->3,4 Glc) [extracellular space] + H2O [cytosol] -> ADP [cytosol] + Beta-1,3/1,4-glucan (Barley, n=6, Glc beta1->3,4 Glc) [cytosol] + H+ [cytosol] + Phosphate [cytosol] | several | - | - | -
L-glutamate transport via ABC system | ATP [cytosol] + L-Glutamate [extracellular space] + H2O [cytosol] -> ADP [cytosol] + L-Glutamate [cytosol] + H+ [cytosol] + Phosphate [cytosol] | several | 3.6.3.21 | SCN18_26_2_15_R4_B_scaffold_14_614510_615220__ | -
Glycine betaine transport via ABC system | ATP [cytosol] + Glycine betaine [extracellular space] + H2O [cytosol] -> ADP [cytosol] + Glycine betaine [cytosol] + H+ [cytosol] + Phosphate [cytosol] | several | - | SCN18_26_2_15_R4_B_scaffold_397_39262_42000__ | -
Sn-Glycerol 3-phosphate transport via ABC system | ATP [cytosol] + Glycerol 3-phosphate [extracellular space] + H2O [cytosol] -> ADP [cytosol] + Glycerol 3-phosphate [cytosol] + H+ [cytosol] + Phosphate [cytosol] | several | 3.6.3.20 | SCN18_26_2_15_R4_B_scaffold_576_24231_25382__ | -
Gly-Cys ABC transporters | ATP [cytosol] + Gly-Cys [extracellular space] + H2O [cytosol] -> ADP [cytosol] + Gly-Cys [cytosol] + Phosphate [cytosol] | several | - | SCN18_26_2_15_R4_B_scaffold_397_74846_76345__ | -
Dipeptide transport via ABC system gly-gln | ATP [cytosol] + Gly-Gln [extracellular space] + H2O [cytosol] -> ADP [cytosol] + Gly-Gln [cytosol] + H+ [cytosol] + Phosphate [cytosol] | several | - | SCN18_26_2_15_R4_B_scaffold_397_74846_76345__ | -
Tripeptide transport | ATP [cytosol] + Glycine-glycine-glutamine tripeptide [extracellular space] + H2O [cytosol] -> ADP [cytosol] + Glycine-glycine-glutamine tripeptide [cytosol] + H+ [cytosol] + Phosphate [cytosol] | several | - | SCN18_26_2_15_R4_B_scaffold_397_74846_76345__ | -
Gly-Leu ABC transporters | ATP [cytosol] + Gly-Leu [extracellular space] + H2O [cytosol] -> ADP [cytosol] + Gly-Leu [cytosol] + Phosphate [cytosol] | several | - | SCN18_26_2_15_R4_B_scaffold_397_74846_76345__ | -
Dipeptide transport via ABC system gly-met | ATP [cytosol] + Gly-Met [extracellular space] + H2O [cytosol] -> ADP [cytosol] + Gly-Met [cytosol] + H+ [cytosol] + Phosphate [cytosol] | several | - | SCN18_26_2_15_R4_B_scaffold_397_74846_76345__ | -
Gly-Phe ABC transporters | ATP [cytosol] + Gly-Phe [extracellular space] + H2O [cytosol] -> ADP [cytosol] + Gly-Phe [cytosol] + Phosphate [cytosol] | several | - | SCN18_26_2_15_R4_B_scaffold_397_74846_76345__ | -
Gly-Try ABC transporters | ATP [cytosol] + Gly-Tyr [extracellular space] + H2O [cytosol] -> ADP [cytosol] + Gly-Tyr [cytosol] + Phosphate [cytosol] | several | - | SCN18_26_2_15_R4_B_scaffold_397_74846_76345__ | -
Glutathione transport | ATP [cytosol] + Reduced glutathione [extracellular space] + H2O [cytosol] -> ADP [cytosol] + Reduced glutathione [cytosol] + H+ [cytosol] + Phosphate [cytosol] | several | - | SCN18_26_2_15_R4_B_scaffold_14_614510_615220__ | -
H2s transport (diffusion) | Hydrogen sulfide [cytosol] <-> Hydrogen sulfide [extracellular space] | several | - | none (spontaneous) | -
Hydroxymethl pyrimidine phosphate ABC transport | 4-Amino-5-hydroxymethyl-2-methylpyrimidine [extracellular space] + ATP [cytosol] + H2O [cytosol] -> 4-Amino-5-hydroxymethyl-2-methylpyrimidine [cytosol] + ADP [cytosol] + H+ [cytosol] + Phosphate [cytosol] | several | - | - | -
Ydroxyphenylacetate transport in via proton symporter | 4-Hydroxyphenylacetate [extracellular space] + H+ [extracellular space] -> 4-Hydroxyphenylacetate [cytosol] + H+ [cytosol] | several | - | - | -
Hydroquinone transport inout via proton symport | H+ [extracellular space] + Hydroquinone [extracellular space] <-> H+ [cytosol] + Hydroquinone [cytosol] | several | - | - | -
Lactose transport via ABC system (import) | ATP [cytosol] + H2O [cytosol] + Lactose [extracellular space] -> ADP [cytosol] + H+ [cytosol] + Lactose [cytosol] + Phosphate [cytosol] | several | - | SCN18_26_2_15_R4_B_scaffold_576_28443_29318__ | -
Tripeptide transport | ATP [cytosol] + H2O [cytosol] + Lysine-glutamine-glycine tripeptide [extracellular space] -> ADP [cytosol] + H+ [cytosol] + Lysine-glutamine-glycine tripeptide [cytosol] + Phosphate [cytosol] | several | - | SCN18_26_2_15_R4_B_scaffold_397_74846_76345__ | -
L lysine transport out via proton antiport reversible | H+ [extracellular space] + L-Lysine [cytosol] -> H+ [cytosol] + L-Lysine [extracellular space] | several | - | SCN18_26_2_15_R4_B_scaffold_116_127510_128139__ or SCN18_26_2_15_R4_B_scaffold_278_43046_43663__ | -
MALTHPabc | ATP [cytosol] + H2O [cytosol] + Maltoheptaose [extracellular space] -> ADP [cytosol] + H+ [cytosol] + Maltoheptaose [cytosol] + Phosphate [cytosol] | several | - | SCN18_26_2_15_R4_B_scaffold_576_24231_25382__ | -
Maltohexaose transport via ABC system | ATP [cytosol] + H2O [cytosol] + Maltohexaose [extracellular space] -> ADP [cytosol] + H+ [cytosol] + Maltohexaose [cytosol] + Phosphate [cytosol] | several | - | SCN18_26_2_15_R4_B_scaffold_576_24231_25382__ | -
Maltotriose transport via ABC system | ATP [cytosol] + H2O [cytosol] + Maltotriose [extracellular space] -> ADP [cytosol] + H+ [cytosol] + Maltotriose [cytosol] + Phosphate [cytosol] | several | 3.6.3 | SCN18_26_2_15_R4_B_scaffold_576_24231_25382__ | -
Maltose transport via ABC system | ATP [cytosol] + H2O [cytosol] + Maltose [extracellular space] -> ADP [cytosol] + H+ [cytosol] + Maltose [cytosol] + Phosphate [cytosol] | several | 3.6.3.19 | SCN18_26_2_15_R4_B_scaffold_576_24231_25382__ or SCN18_26_2_15_R4_B_scaffold_576_28443_29318__ or (SCN18_26_2_15_R4_B_scaffold_576_24231_25382__ and SCN18_26_2_15_R4_B_scaffold_576_27625_28446__ and SCN18_26_2_15_R4_B_scaffold_576_28443_29318__) | -
Maltose transport via PEP:Pyr PTS | Maltose [extracellular space] + Phosphoenolpyruvate [cytosol] -> Maltose 6'-phosphate [cytosol] + Pyruvate [cytosol] | several | - | SCN18_26_2_15_R4_B_scaffold_34_131470_133200__ | -
Mannotetraose transport via ABC transporter | ATP [cytosol] + H2O [cytosol] + Mannotetraose [extracellular space] -> ADP [cytosol] + H+ [cytosol] + Mannotetraose [cytosol] + Phosphate [cytosol] | several | - | - | -
D-mannose transport via PEP:Pyr PTS | D-Mannose [extracellular space] + Phosphoenolpyruvate [cytosol] -> D-Mannose 6-phosphate [cytosol] + Pyruvate [cytosol] | several | - | SCN18_26_2_15_R4_B_scaffold_34_131470_133200__ | -
D-methionine transport via ABC system | ATP [cytosol] + H2O [cytosol] + D-Methionine [extracellular space] -> ADP [cytosol] + H+ [cytosol] + D-Methionine [cytosol] + Phosphate [cytosol] | several | - | SCN18_26_2_15_R4_B_scaffold_77_243209_243886__ | -
L methionine R oxide transport via ABC system | ATP [cytosol] + H2O [cytosol] + L methionine R oxide [extracellular space] -> ADP [cytosol] + H+ [cytosol] + L methionine R oxide [cytosol] + Phosphate [cytosol] | several | - | SCN18_26_2_15_R4_B_scaffold_77_243209_243886__ | -
L methionine S oxide transport via ABC system | ATP [cytosol] + H2O [cytosol] + L Methionine S oxide [extracellular space] -> ADP [cytosol] + H+ [cytosol] + L Methionine S oxide [cytosol] + Phosphate [cytosol] | several | - | SCN18_26_2_15_R4_B_scaffold_77_243209_243886__ | -
L-methionine transport via ABC system | ATP [cytosol] + H2O [cytosol] + L-Methionine [extracellular space] -> ADP [cytosol] + H+ [cytosol] + L-Methionine [cytosol] + Phosphate [cytosol] | several | - | SCN18_26_2_15_R4_B_scaffold_77_243209_243886__ | -
Mannitol transport via PEP:Pyr PTS | D-Mannitol [extracellular space] + Phosphoenolpyruvate [cytosol] -> D-Mannitol 1-phosphate [cytosol] + Pyruvate [cytosol] | several | - | SCN18_26_2_15_R4_B_scaffold_34_131470_133200__ | -
Manganese transport via ABC system | ATP [cytosol] + H2O [cytosol] + Manganese [extracellular space] -> ADP [cytosol] + H+ [cytosol] + Manganese [cytosol] + Phosphate [cytosol] | several | 3.6.3.35 | SCN18_26_2_15_R4_B_scaffold_42_254789_257719__ | -
Octadecanoate transport via proton symport | H+ [periplasm] + Octadecanoate (n-C18:0) [periplasm] -> H+ [cytosol] + Octadecanoate (n-C18:0) [cytosol] | several | - | SCN18_26_2_15_R4_B_scaffold_77_138067_138912__ | -
Octadecenoate transport via proton symport | H+ [periplasm] + Octadecenoate (n-C18:1) [periplasm] -> H+ [cytosol] + Octadecenoate (n-C18:1) [cytosol] | several | - | SCN18_26_2_15_R4_B_scaffold_77_138067_138912__ | -
L-proline transport via ABC system | ATP [cytosol] + H2O [cytosol] + L-Proline [extracellular space] -> ADP [cytosol] + H+ [cytosol] + Phosphate [cytosol] + L-Proline [cytosol] | several | - | SCN18_26_2_15_R4_B_scaffold_397_39262_42000__ | -
Putrescine transport via ABC system | ATP [cytosol] + H2O [cytosol] + Putrescine [extracellular space] -> ADP [cytosol] + H+ [cytosol] + Phosphate [cytosol] + Putrescine [cytosol] | several | 3.6.3.31 | SCN18_26_2_15_R4_B_scaffold_200_98663_99643__ | -
Agmatine/putrescine antiporter (periplasm) | Agmatine [periplasm] + Putrescine [cytosol] <-> Agmatine [cytosol] + Putrescine [periplasm] | several | - | - | -
Tripeptide transport | ATP [cytosol] + H2O [cytosol] + Serine-glutamine-glycine tripeptide [extracellular space] -> ADP [cytosol] + H+ [cytosol] + Phosphate [cytosol] + Serine-glutamine-glycine tripeptide [cytosol] | several | - | SCN18_26_2_15_R4_B_scaffold_397_74846_76345__ | -
SKMt2 | H+ [extracellular space] + Shikimate [extracellular space] -> H+ [cytosol] + Shikimate [cytosol] | several | - | SCN18_26_2_15_R4_B_scaffold_116_326945_328609__ | -
Spermidine transport via ABC system | ATP [cytosol] + H2O [cytosol] + Spermidine [extracellular space] -> ADP [cytosol] + H+ [cytosol] + Phosphate [cytosol] + Spermidine [cytosol] | several | 3.6.3.31 | SCN18_26_2_15_R4_B_scaffold_200_98663_99643__ | -
Sucrose ABC transporter (periplasm) | ATP [cytosol] + H2O [cytosol] + Sucrose [periplasm] -> ADP [cytosol] + H+ [cytosol] + Phosphate [cytosol] + Sucrose [cytosol] | several | - | SCN18_26_2_15_R4_B_scaffold_576_24231_25382__ | -
Sucrose transport via PEP:Pyr PTS | Phosphoenolpyruvate [cytosol] + Sucrose [extracellular space] -> Pyruvate [cytosol] + Sucrose 6-phosphate [cytosol] | several | - | SCN18_26_2_15_R4_B_scaffold_34_131470_133200__ | -
Sulfate transport via ABC system | ATP [cytosol] + H2O [cytosol] + Sulfate [extracellular space] -> ADP [cytosol] + H+ [cytosol] + Phosphate [cytosol] + Sulfate [cytosol] | several | 3.6.3.25 | SCN18_26_2_15_R4_B_scaffold_14_674337_675455__ or SCN18_26_2_15_R4_B_scaffold_200_98663_99643__ or SCN18_26_2_15_R4_B_scaffold_77_9344_10264__ or (SCN18_26_2_15_R4_B_scaffold_116_313718_315328__ and SCN18_26_2_15_R4_B_scaffold_200_98663_99643__) or (SCN18_26_2_15_R4_B_scaffold_14_672648_673472__ and SCN18_26_2_15_R4_B_scaffold_14_673469_674329__ and SCN18_26_2_15_R4_B_scaffold_14_674337_675455__) | -
Sulfur diffusion | Sulfur [extracellular space] <-> Sulfur [cytosol] | several | - | none (spontaneous) | -
Trehalose  transport via ABC system | ATP [cytosol] + H2O [cytosol] + Trehalose [extracellular space] -> ADP [cytosol] + H+ [cytosol] + Phosphate [cytosol] + Trehalose [cytosol] | several | - | SCN18_26_2_15_R4_B_scaffold_576_24231_25382__ | -
Trehalose transport via PEP:Pyr PTS | Phosphoenolpyruvate [cytosol] + Trehalose [extracellular space] -> Pyruvate [cytosol] + Alpha,alpha'-Trehalose 6-phosphate [cytosol] | several | 2.7.1.69 | SCN18_26_2_15_R4_B_scaffold_34_131470_133200__ | -
Thiosulfate transport via ABC system | ATP [cytosol] + H2O [cytosol] + Thiosulfate [extracellular space] -> ADP [cytosol] + H+ [cytosol] + Phosphate [cytosol] + Thiosulfate [cytosol] | several | 3.6.3.25 | SCN18_26_2_15_R4_B_scaffold_200_98663_99643__ or (SCN18_26_2_15_R4_B_scaffold_116_313718_315328__ and SCN18_26_2_15_R4_B_scaffold_200_98663_99643__) | -
D-xylose transport via ABC system | ATP [cytosol] + H2O [cytosol] + D-Xylose [extracellular space] -> ADP [cytosol] + H+ [cytosol] + Phosphate [cytosol] + D-Xylose [cytosol] | several | - | SCN18_26_2_15_R4_B_scaffold_77_150365_151303__ | -
D-xylose transport in via proton symport | H+ [extracellular space] + D-Xylose [extracellular space] -> H+ [cytosol] + D-Xylose [cytosol] | several | - | SCN18_26_2_15_R4_B_scaffold_200_64696_66105__ | -
Zinc transport via ABC system | ATP [cytosol] + H2O [cytosol] + Zinc [extracellular space] -> ADP [cytosol] + H+ [cytosol] + Phosphate [cytosol] + Zinc [cytosol] | several | 3.6.3.5 | SCN18_26_2_15_R4_B_scaffold_77_150365_151303__ | -
Acetoin transport via ABC system | R Acetoin [extracellular space] + ATP [cytosol] + H2O [cytosol] -> R Acetoin [cytosol] + ADP [cytosol] + H+ [cytosol] + Phosphate [cytosol] | several | - | SCN18_26_2_15_R4_B_scaffold_42_45657_46382__ or (SCN18_26_2_15_R4_B_scaffold_14_614510_615220__ and SCN18_26_2_15_R4_B_scaffold_34_92629_93594__) | -
Acetoin efflux  via ABC system | R Acetoin [cytosol] + ATP [cytosol] + H2O [cytosol] -> R Acetoin [extracellular space] + ADP [cytosol] + H+ [cytosol] + Phosphate [cytosol] | several | - | SCN18_26_2_15_R4_B_scaffold_14_614510_615220__ and SCN18_26_2_15_R4_B_scaffold_34_92629_93594__ | -
Copper transport via ABC system | ATP [cytosol] + Copper [extracellular space] + H2O [cytosol] -> ADP [cytosol] + Copper [cytosol] + H+ [cytosol] + Phosphate [cytosol] | several | 3.6.3.4 | SCN18_26_2_15_R4_B_scaffold_114_172138_174366__ or SCN18_26_2_15_R4_B_scaffold_14_325296_327899__ or SCN18_26_2_15_R4_B_scaffold_278_185875_188283__ | -
Copper export via ATPase | ATP [cytosol] + Copper [cytosol] + H2O [cytosol] -> ADP [cytosol] + Copper [extracellular space] + H+ [cytosol] + Phosphate [cytosol] | several | 3.6.3.4 | SCN18_26_2_15_R4_B_scaffold_114_172138_174366__ or SCN18_26_2_15_R4_B_scaffold_278_185875_188283__ | -
Molybdate transport via ABC system | ATP [cytosol] + H2O [cytosol] + Molybdate [extracellular space] -> ADP [cytosol] + H+ [cytosol] + Molybdate [cytosol] + Phosphate [cytosol] | several | 3.6.3.29 | SCN18_26_2_15_R4_B_scaffold_116_56465_57196__ or SCN18_26_2_15_R4_B_scaffold_200_98663_99643__ | -
T06232b | ATP [cytosol] + H2O [cytosol] + Molybdate [cytosol] -> ADP [cytosol] + H+ [cytosol] + Molybdate [extracellular space] + Phosphate [cytosol] | several | 3.6.3.29 | SCN18_26_2_15_R4_B_scaffold_116_56465_57196__ | -
Nickel transport via ABC system | ATP [cytosol] + H2O [cytosol] + Nickel [extracellular space] -> ADP [cytosol] + H+ [cytosol] + Nickel [cytosol] + Phosphate [cytosol] | several | 3.6.3.24 | SCN18_26_2_15_R4_B_scaffold_571_43507_44706__ | -
Nickel transport in/out via permease(noH+) | Nickel [cytosol] <-> Nickel [extracellular space] | several | - | SCN18_26_2_15_R4_B_scaffold_571_43507_44706__ | -
D-ribose transport via ABC system | ATP [cytosol] + H2O [cytosol] + D-Ribose [extracellular space] -> ADP [cytosol] + H+ [cytosol] + Phosphate [cytosol] + D-Ribose [cytosol] | several | 3.6.3.17 | SCN18_26_2_15_R4_B_scaffold_397_39262_42000__ or SCN18_26_2_15_R4_B_scaffold_576_24231_25382__ or SCN18_26_2_15_R4_B_scaffold_576_28443_29318__ or (SCN18_26_2_15_R4_B_scaffold_576_24231_25382__ and SCN18_26_2_15_R4_B_scaffold_576_27625_28446__ and SCN18_26_2_15_R4_B_scaffold_576_28443_29318__) | -
D ribose transport out via ABC system | ATP [cytosol] + H2O [cytosol] + D-Ribose [cytosol] -> ADP [cytosol] + H+ [cytosol] + Phosphate [cytosol] + D-Ribose [extracellular space] | several | - | SCN18_26_2_15_R4_B_scaffold_397_39262_42000__ | -
Boundary reactions, extracellular space, both ways: 4-Hydroxy-benzyl alcohol; Coenzyme A.
Boundary reactions, cytosol, both ways: Arsenite; Co2+; Indole 3 acetaldehyde.
Boundary reactions, extracellular space, leaves the system: Folate.